Carbon fixation in photosynthetic organisms - Bacillus subtilis PY79
KEGG pathway bsp00710
Organism: Bacillus subtilis PY79 (Prokaryotes > Bacteria > Bacilli > Bacillus)
The steps and any description are KEGG's general ones. This genome's genes are matched to them by orthology.
Only part of this genome's gene assignments is listed here.
Class: Metabolism > Energy metabolism

Reductive pentose phosphate cycle (Calvin cycle) (module M00165, partly present)
(1) CO2 + D-Ribulose 1,5-bisphosphate => 3-Phospho-D-glycerate. Reaction R00024.
(2) 3-Phospho-D-glycerate => 3-Phospho-D-glyceroyl phosphate. ATP + 3-Phospho-D-glycerate <=> ADP + 3-Phospho-D-glyceroyl phosphate (R01512, EC 2.7.2.3). Catalysed by phosphoglycerate kinase: U712_16975.
(3) 3-Phospho-D-glyceroyl phosphate => D-Glyceraldehyde 3-phosphate. D-Glyceraldehyde 3-phosphate + Orthophosphate + NAD+ <=> 3-Phospho-D-glyceroyl phosphate + NADH + H+ (R01061, EC 1.2.1.12, 1.2.1.59). Catalysed by glyceraldehyde 3-phosphate dehydrogenase (phosphorylating): U712_16980; glyceraldehyde-3-phosphate dehydrogenase (NAD(P)+) (phosphorylating): U712_14360. Alternatively: D-Glyceraldehyde 3-phosphate + Orthophosphate + NADP+ <=> 3-Phospho-D-glyceroyl phosphate + NADPH + H+ (R01063, EC 1.2.1.59). Catalysed by glyceraldehyde-3-phosphate dehydrogenase (NAD(P)+) (phosphorylating): U712_14360.
(4) D-Glyceraldehyde 3-phosphate <=> Glycerone phosphate (R01015, EC 5.3.1.1). Catalysed by triosephosphate isomerase (TIM): U712_16970.
(5) D-Glyceraldehyde 3-phosphate + Glycerone phosphate => D-Fructose 1,6-bisphosphate. D-Fructose 1,6-bisphosphate <=> Glycerone phosphate + D-Glyceraldehyde 3-phosphate (R01068, EC 4.1.2.13). Catalysed by fructose-bisphosphate aldolase, class II: U712_18700.
(6) D-Fructose 1,6-bisphosphate => D-Fructose 6-phosphate. D-Fructose 1,6-bisphosphate + H2O <=> D-Fructose 6-phosphate + Orthophosphate (R00762, EC 3.1.3.11). Catalysed by fructose-1,6-bisphosphatase II: U712_18685; fructose-1,6-bisphosphatase III: U712_20340.
(7) D-Fructose 6-phosphate + D-Glyceraldehyde 3-phosphate <=> D-Erythrose 4-phosphate + D-Xylulose 5-phosphate (R01067, EC 2.2.1.1). Catalysed by transketolase: U712_09415.
(8) D-Erythrose 4-phosphate + Glycerone phosphate => Sedoheptulose 1,7-bisphosphate. Sedoheptulose 1,7-bisphosphate <=> Glycerone phosphate + D-Erythrose 4-phosphate (R01829, EC 4.1.2.13). Catalysed by fructose-bisphosphate aldolase, class II: U712_18700.
(9) From the product of step 7: D-Erythrose 4-phosphate + D-Fructose 6-phosphate => Sedoheptulose 7-phosphate + D-Glyceraldehyde 3-phosphate. Sedoheptulose 7-phosphate + D-Glyceraldehyde 3-phosphate <=> D-Erythrose 4-phosphate + D-Fructose 6-phosphate (R08575, EC 2.2.1.2). Catalysed by transaldolase: U712_18695.
(10) From the product of step 8: Sedoheptulose 1,7-bisphosphate => Sedoheptulose 7-phosphate. Reaction R01845.
(11) Sedoheptulose 7-phosphate + D-Glyceraldehyde 3-phosphate <=> D-Ribose 5-phosphate + D-Xylulose 5-phosphate (R01641, EC 2.2.1.1). Catalysed by transketolase: U712_09415.
(12) D-Ribose 5-phosphate <=> D-Ribulose 5-phosphate (R01056, EC 5.3.1.6). Catalysed by ribose 5-phosphate isomerase B: U712_18585.
(13) From the product of step 11: D-Xylulose 5-phosphate => D-Ribulose 5-phosphate. D-Ribulose 5-phosphate <=> D-Xylulose 5-phosphate (R01529, EC 5.1.3.1). Catalysed by ribulose-phosphate 3-epimerase: U712_08310.
(14) D-Ribulose 5-phosphate => D-Ribulose 1,5-bisphosphate. Reaction R01523.

Further reactions
- Oxaloacetate => (S)-Malate. (S)-Malate + NAD+ <=> Oxaloacetate + NADH + H+ (R00342, EC 1.1.1.37). Catalysed by malate dehydrogenase: U712_14415.
- Oxaloacetate => Phosphoenolpyruvate. ATP + Oxaloacetate <=> ADP + Phosphoenolpyruvate + CO2 (R00341, EC 4.1.1.49). Catalysed by phosphoenolpyruvate carboxykinase (ATP): U712_15180.
